Skeletal Muscle ['T1(81375)'] (ACabbia/tissueModels-distance): Drug metabolism
Organism: an organism or community that the file does not name
28 reactions and 14 genes.
The model file names no subsystems; reactions are grouped by the subsystem or pathway that their identifiers have in BiGG, VMH, KEGG or MetaCyc, so a group may be only a fragment of its pathway.

- 3'-S-hydroxy-pravastatin-CoA + 2 coenzyme A(4-) + 2 FAD + 2 H2O + 2 NAD(1-) -> 3'-S-hydroxy-pravastatin-tetranor-CoA + 2 acetyl-CoA(4-) + 2 FADH2(2-) + 2 H+ + 2 NADH(2-) + dioxygen in the mitochondrion. beta oxidation of 3''-S-hydroxy-pravastatin-CoA to tatranor-CoA derivative in hepatocytes, mitochondria, encoded by HGNC:4801 and HGNC:4803 and HGNC:92.
- 3'-S-hydroxy-pravastatin-tetranor-CoA [mitochondrion] <-> 3'-S-hydroxy-pravastatin-tetranor-CoA [cytoplasm]. 3HPVSTETCOAitm, no gene assigned.
- 3'-S-hydroxy-pravastatin-tetranor-CoA + H2O -> 3'-S-hydroxy-pravastatin-tetranor + coenzyme A(4-) + H+ in the cytoplasm. 3HPVSTEThc, no gene assigned.
- 3'-S-hydroxy-pravastatin-tetranor [cytoplasm] <-> 3'-S-hydroxy-pravastatin-tetranor [extracellular space]. exit of 3''-S-hydroxy-pravastatin-tetranor into hepatic vein, no gene assigned.
- 3'-S-hydroxy-pravastatin + ATP(4-) + coenzyme A(4-) -> 3'-S-hydroxy-pravastatin-CoA + AMP(2-) + diphosphate(3-) in the cytoplasm. 3HPVSCOAhc, no gene assigned.
- 3'-S-hydroxy-pravastatin-CoA [mitochondrion] <-> 3'-S-hydroxy-pravastatin-CoA [cytoplasm]. 3HPVSCOAitm, no gene assigned.
- atorvastatin-acid [extracellular space] + H+ [extracellular space] <-> atorvastatin-acid [cytoplasm] + H+ [cytoplasm]. uptake of atorvastatin by enterocytes by MCT1, encoded by HGNC:10922.
- deoxy-fluvastatin-dinor [cytoplasm] <-> deoxy-fluvastatin-dinor [extracellular space]. exit of deoxy-fluvastatin-dinor into hepatic vein for excretion in urine, no gene assigned.
- ATP(4-) [cytoplasm] + N-desisopropyl-fluvastatin [cytoplasm] + H2O [cytoplasm] -> ADP(3-) [cytoplasm] + N-desisopropyl-fluvastatin [extracellular space] + H+ [cytoplasm] + phosphate [cytoplasm]. efflux of N-desisopropyl-fluvastatin into bile for excretion into faeces, no gene assigned.
- H2O + trans-lactone-fluvastatin -> fluvastatin in the endoplasmic reticulum. hydrolysis of lactone to fluvastatin in hepatocytes, no gene assigned.
- 3 S-adenosyl-L-homocysteine + fluvastatin + 4 H+ + NADPH(4-) + dioxygen -> 3 S-adenosyl-L-methionine + N-desisopropyl-fluvastatin + hydrogen peroxide + NADP(3-) in the endoplasmic reticulum. oxidation of fluvastatin to N-desisopropyl-fluvastatin in hepatocytes, encoded by HGNC:2623.
- N-desisopropyl-fluvastatin [cytoplasm] <-> N-desisopropyl-fluvastatin [endoplasmic reticulum]. DESFVSitr, no gene assigned.
- fluvastatin [cytoplasm] <-> fluvastatin [endoplasmic reticulum]. FVSitr, no gene assigned.
- deoxy-fluvastatin-dinor [cytoplasm] <-> deoxy-fluvastatin-dinor [peroxisome]. DEOXFVSitx, no gene assigned.
- trans-lactone-fluvastatin [endoplasmic reticulum] <-> trans-lactone-fluvastatin [cytoplasm]. TLACFVSitr, no gene assigned.
- trans-lactone-fluvastatin [cytoplasm] <-> trans-lactone-fluvastatin [extracellular space]. exit of trans-lactone-fluvastatin into hepatic vein for excretion in urine, no gene assigned.
- 3'-S-hydroxy-pravastatin [cytoplasm] <-> 3'-S-hydroxy-pravastatin [extracellular space]. 3''-hydroxy pravastatin exit into portal blood, no gene assigned.
- 3'-S-hydroxy-pravastatin [extracellular space] + hydrogencarbonate [cytoplasm] <-> 3'-S-hydroxy-pravastatin [cytoplasm] + hydrogencarbonate [extracellular space]. uptake of 3''-hydroxy pravastatin by hepatocytes, encoded by HGNC:10959 or HGNC:10962.
- fluvastatin [extracellular space] + hydrogencarbonate [cytoplasm] <-> fluvastatin [cytoplasm] + hydrogencarbonate [extracellular space]. uptake of fluvastatin by enterocytes, encoded by HGNC:10962.
- fluvastatin [cytoplasm] <-> fluvastatin [extracellular space]. efflux of fluvastatin from enterocytes into portal blood, no gene assigned.
- fluvastatin [cytoplasm] <-> fluvastatin [peroxisome]. FVSitx, no gene assigned.
- coenzyme A(4-) + fluvastatin + 3 H2O + 3 NAD(1-) -> acetyl-CoA(4-) + deoxy-fluvastatin-dinor + hydrogen peroxide + 3 H+ + 3 NADH(2-) + dioxygen in the peroxisome. formation of deoxy-fluvastatin-dinor, encoded by HGNC:119 and HGNC:3247 and HGNC:5213 and HGNC:82.
- cerivastatin-M1-glucuronide + H2O -> cerivastatin-M1 + D-glucuronate in the endoplasmic reticulum. beta-glucuronidase of cerivastatin-M1-glucuronide to M1 form, encoded by HGNC:4696.
- cerivastatin-M1 + UDP-alpha-D-glucuronate(3-) -> cerivastatin-M1-glucuronide + H+ + UDP(3-) in the endoplasmic reticulum. glucuronidation of cerivastatin-M1, encoded by HGNC:12530 or HGNC:12535.
- cerivastatin-M23-glucuronide + H2O -> cerivastatin-M23 + D-glucuronate in the endoplasmic reticulum. beta-glucuronidase of cerivastatin-M23-glucuronide to M23 form, encoded by HGNC:4696.
- cerivastatin-M23 + UDP-alpha-D-glucuronate(3-) -> cerivastatin-M23-glucuronide + H+ + UDP(3-) in the endoplasmic reticulum. glucuronidation of cerivastatin-M23, encoded by HGNC:12530 or HGNC:12535.
- H2O + simvastatin-acyl-glucuronide -> D-glucuronate + H+ + simvastatin dihydroxy acid form in the endoplasmic reticulum. beta-glucuronidation of simvastatin-acyl-glucuronide to simvastatin dihydroxy acid form, encoded by HGNC:4696.
- simvastatin dihydroxy acid form + UDP-alpha-D-glucuronate(3-) -> simvastatin-acyl-glucuronide + UDP(3-) in the endoplasmic reticulum. glucuronidation of the open acid form of simvastatin, encoded by HGNC:12530 or HGNC:12535.

Genes: HGNC:4801, HGNC:4803, HGNC:92, HGNC:10959, HGNC:10962, HGNC:10922, HGNC:4696, HGNC:12530, HGNC:12535, HGNC:119, HGNC:3247, HGNC:5213, HGNC:82, HGNC:2623